im-/export in Arabidopsis thaliana
Subsystem of PlantCellRBA_with_BIGGid (RBAgroup/RBA-models), a genome-scale metabolic model of Arabidopsis thaliana. It holds 1 reaction.

Boundary reactions, cytosol, both ways: H+, proton.